One subsystem of Helicobacter pylori 26695 SEED model (ModelSEED/ProjectNotebooks), a genome-scale metabolic model of Helicobacter pylori 26695: 3 reactions and 1 gene.
The model file names no subsystems; reactions are grouped by the subsystem or pathway that their identifiers have in BiGG, VMH, KEGG or MetaCyc, so a group may be only a fragment of its pathway.

reaction | equation | compartment | EC | gene rule | PMID
L-Valine:2-oxoglutarate aminotransferase | 2-Oxoglutarate + L-Valine <-> L-Glutamate + 3-Methyl-2-oxobutanoate | cytosol | 2.6.1.6 | peg.1455 | -
L-Isoleucine:2-oxoglutarate aminotransferase | 2-Oxoglutarate + L-Isoleucine <-> L-Glutamate + 3MOP | cytosol | 2.6.1.42 | peg.1455 | -
L-Leucine:2-oxoglutarate aminotransferase | 2-Oxoglutarate + L-Leucine <-> L-Glutamate + 4MOP | cytosol | 2.6.1.6 | peg.1455 | -

Subsystem: Valine, leucine and isoleucine degradation